Cholesterol metabolism in Homo sapiens
Subsystem of blankName (saracardoso/Metabolic_Models), a genome-scale metabolic model of Homo sapiens. It holds 57 reactions and 31 genes.

1. MAR01437, EC 2.3.3.10
   acetoacetyl-CoA + acetyl-CoA + H2O -> CoA + H+ + HMG-CoA  (cytosol)
   Genes: HMGCS1
   Evidence: PMID 7913309, 11087424, 11108725, 1358203, 7893153
   KEGG R01978; MetaNetX MNXR100660, MNXR107257

2. MAR01451, EC 4.1.1.33
   (R)-5-diphosphomevalonate + ATP -> ADP + CO2 + isopentenyl-pPP + Pi  (cytosol)
   Genes: MVD
   Evidence: PMID 8626466, 11108725, 12121718, 12520181, 12736493, 12913254, 14972328, 15467276, 17180682, 8626466, 9375384
   KEGG R01121; MetaNetX MNXR124221, MNXR97776

3. MAR01457, EC 2.5.1.1, 2.5.1.10, 2.5.1.29
   dimethylallyl-PP + isopentenyl-pPP -> geranyl-PP + PPi  (cytosol)
   Genes: GGPS1 or FDPS
   Evidence: PMID 10026212, 9741684, 16684881, 11108725, 12121718, 17180682, 7295734, 8119922, 8188698
   KEGG R01658; MetaNetX MNXR97512

4. MAR01460, EC 2.5.1.1, 2.5.1.10, 2.5.1.29
   geranyl-PP + isopentenyl-pPP -> farnesyl-PP + PPi  (cytosol)
   Genes: GGPS1 or FDPS
   Evidence: PMID 10026212, 9741684, 16684881, 11108725, 12121718, 17180682, 7295734, 8119922, 8188698
   KEGG R02003; MetaNetX MNXR99634

5. MAR01531, EC 1.14.13.15
   H+ + NADH + O2 + provitamin D3 -> 27alpha-hydroxy-7-dehydrocholesterol + H2O + NAD+  (cytosol)
   Genes: CYP27A1
   Evidence: PMID 11254748, 12581873
   MetaNetX MNXR103635

6. MAR01570, EC 1.3.1.72
   H+ + NADPH + zymosterol -> cholestenol + NADP+  (cytosol)
   Genes: DHCR24
   Evidence: PMID 12162789, 9291139, 9638657
   KEGG R07498; MetaNetX MNXR105284 Closed in the default model.

7. MAR01577, EC 4.1.3.4
   HMG-CoA -> acetoacetate + acetyl-CoA  (mitochondria)
   Genes: HMGCL or HMGCLL1
   Evidence: PMID 8440722, 164460, 8440722
   KEGG R01360; MetaNetX MNXR100662, MNXR106950

8. MAR01576, EC 6.2.1.16
   acetoacetate + ATP + CoA -> acetoacetyl-CoA + AMP + PPi  (mitochondria)
   Genes: AACS
   Evidence: PMID 4073493
   Rhea 16118, 16117; KEGG R01357; MetaNetX MNXR95136

9. MAR03105, EC 2.3.1.9
   acetoacetyl-CoA + CoA <-> 2 acetyl-CoA  (peroxisome)
   Genes: ACAT2
   Evidence: PMID 10064897, 10806397, 1121274, 11330060, 15733928, 1679347, 16927236, 17236799, 1735445, 1979337, 3194209, 6131897, 6378901, 7911016, 8241273
   Rhea 21039, 21036; KEGG R00238; MetaNetX MNXR95194

10. MAR04630, EC 1.1.1.34
   2 H+ + HMG-CoA + 2 NADPH -> (R)-mevalonate + CoA + 2 NADP+  (peroxisome)
   Genes: HMGCR
   Evidence: PMID 10698924, 11108725, 12454262, 3745272, 3883347
   KEGG R02082; MetaNetX MNXR107304

11. Mevalonate Kinase (ATP), EC 2.7.1.36
   (R)-mevalonate + ATP -> ADP + H+ + (R)-5-phosphomevalonate  (peroxisome)
   Genes: MVK
   Evidence: PMID 11111079
   Rhea 17066, 17065; MetaNetX MNXR101495

12. Phosphomevalonate Kinase, EC 2.7.4.2
   ATP + (R)-5-phosphomevalonate -> ADP + (R)-5-diphosphomevalonate  (peroxisome)
   Genes: PMVK
   Evidence: PMID 11111079
   Rhea 16342, 16341; MetaNetX MNXR103043

13. Diphosphomevalonate Decarboxylase, EC 4.1.1.33
   ATP + (R)-5-diphosphomevalonate -> ADP + CO2 + isopentenyl-pPP + Pi  (peroxisome)
   Genes: MVD
   Evidence: PMID 8188698
   MetaNetX MNXR97776

14. Dimethylallyltranstransferase, EC 2.5.1.1
   isopentenyl-pPP + dimethylallyl-PP -> PPi + geranyl-PP  (peroxisome)
   Genes: FDPS
   Evidence: PMID 8188698
   MetaNetX MNXR97512

15. Geranyltranstransferase, EC 2.5.1.10
   isopentenyl-pPP + geranyl-PP -> PPi + farnesyl-PP  (peroxisome)
   Genes: FDPS
   Evidence: PMID 8188698
   MetaNetX MNXR99634

16. Isopentenyl-Diphosphate D-Isomerase, EC 5.3.3.2
   isopentenyl-pPP <-> dimethylallyl-PP  (peroxisome)
   Genes: IDI1 or IDI2
   Evidence: PMID 11111079
   MetaNetX MNXR100796

17. Hydroxymethylglutaryl Coenzyme A Lyase, EC 4.1.3.4
   HMG-CoA -> acetyl-CoA + acetoacetate  (peroxisome)
   Genes: HMGCL
   Evidence: PMID 11111079
   MetaNetX MNXR100662

18. Cytochrome P450 Lanosterol 14-Alpha-Demethylase (NADP), EC 1.14.14.1
   2 H+ + lanosterol + 3 NADPH + 3 O2 -> 4,4-dimethyl-5alpha-cholesta-8,14,24-trien-3beta-ol + formate + 4 H2O + 3 NADP+  (cytosol)
   Genes: CYP4F8
   Evidence: PMID 10405341
   MetaNetX MNXR101115 Closed in the default model.

19. Cholesterol Monooxygenase
   cholesterol + H+ + NADPH + O2 -> H2O + NADP+ + 20-hydroxycholesterol  (mitochondria)
   Evidence: PMID 1525048
   MetaNetX MNXR102300 Closed in the default model.

20. Squalene Synthase, EC 2.5.1.21
   H+ + NADPH + 2 farnesyl-PP -> NADP+ + 2 PPi + squalene  (endoplasmic reticulum)
   Genes: FDFT1
   Evidence: PMID 1318747
   MetaNetX MNXR104529

21. Squalene Epoxidase, Endoplasmic Reticular (NADP), EC 1.14.99.7
   H+ + NADPH + O2 + squalene -> H2O + NADP+ + squalene 2,3-oxide  (endoplasmic reticulum)
   Genes: SQLE
   Evidence: PMID 1964954
   MetaNetX MNXR104447

22. Lanosterol Synthase, EC 5.4.99.7
   squalene 2,3-oxide -> lanosterol  (endoplasmic reticulum)
   Genes: LSS
   Evidence: PMID 17925399, 17925400, 18830876, 18830877
   MetaNetX MNXR101117

23. Lanosterol, NADPH:Oxygen Oxidoreductase (14-Methyl Cleaving), EC 1.14.13.70
   2 H+ + 3 NADPH + 3 O2 + lanosterol -> formate + 4 H2O + 3 NADP+ + 4,4-dimethyl-5alpha-cholesta-8,14,24-trien-3beta-ol  (endoplasmic reticulum)
   Genes: CYP51A1
   Evidence: PMID 11969204, 7946524
   MetaNetX MNXR101115

24. C-14 Sterol Reductase, EC 1.3.1.70
   H+ + NADPH + 4,4-dimethyl-5alpha-cholesta-8,14,24-trien-3beta-ol -> NADP+ + 14-demethyllanosterol  (endoplasmic reticulum)
   Genes: TM7SF2
   Evidence: PMID 16784888
   MetaNetX MNXR96383

25. C-4 Sterol Methyl Oxidase (4, 4-Dimethylzymosterol), EC 4.2.1.17
   3 H+ + 3 NADPH + 3 O2 + 14-demethyllanosterol -> 4 H2O + 3 NADP+ + 4alpha-carboxy-4beta-methyl-5alpha-cholesta-8,24-dien-3beta-ol  (endoplasmic reticulum)
   Genes: MSMO1
   MetaNetX MNXR94990

26. C-3 Sterol Dehydrogenase (4-Methylzymosterol)
   NADP+ + 4alpha-carboxy-4beta-methyl-5alpha-cholesta-8,24-dien-3beta-ol -> CO2 + H+ + NADPH + 3-keto-4-methylzymosterol  (endoplasmic reticulum)
   Genes: NSDHL
   Evidence: PMID 10710235, 14506130
   MetaNetX MNXR95038

27. C-4 Methyl Sterol Oxidase
   NADP+ + O2 + 3-keto-4-methylzymosterol -> CO2 + H+ + NADPH + Zymosterol Intermediate 2  (endoplasmic reticulum)
   Genes: NSDHL
   MetaNetX MNXR96419 Closed in the default model.

28. C-3 Sterol Keto Reductase (Zymosterol), EC 4.2.1.17
   H+ + NADPH + Zymosterol Intermediate 2 -> NADP+ + zymosterol  (endoplasmic reticulum)
   Genes: HSD17B4
   Evidence: PMID 12829805
   MetaNetX MNXR96413

29. 3-Beta-Hydroxysteroid-Delta (8), Delta (7)-Isomerase, EC 5.3.3.5
   zymosterol -> 5alpha-cholesta-7,24-dien-3beta-ol  (endoplasmic reticulum)
   Genes: EBP
   Evidence: PMID 10391219
   MetaNetX MNXR96689

30. Lathosterol Oxidase, EC 1.3.3.2
   H+ + NADPH + O2 + 5alpha-cholesta-7,24-dien-3beta-ol -> 2 H2O + NADP+ + 7-dehydrodesmosterol  (endoplasmic reticulum)
   Genes: SC5D
   Evidence: PMID 10344195
   MetaNetX MNXR101244

31. 7-Dehydrocholesterol Reductase, EC 1.3.1.21
   H+ + NADPH + 7-dehydrodesmosterol -> NADP+ + desmosterol  (endoplasmic reticulum)
   Genes: DHCR7
   Evidence: PMID 9465114
   MetaNetX MNXR97383

32. 24-Dehydrocholesterol Reductase [Precursor], EC 2.3.1.42
   FADH2 + desmosterol -> cholesterol + FAD  (endoplasmic reticulum)
   Genes: DHCR24
   Evidence: PMID 17984220, 19520779, 19520780
   MetaNetX MNXR97382 Closed in the default model.

33. Desmosterol Reductase
   H+ + NADPH + desmosterol -> cholesterol + NADP+  (endoplasmic reticulum)
   Genes: DHCR24
   Evidence: PMID 17015489, 18216769, 6833883, 11229876

34. Delta24-Sterol Reductase, EC 1.3.1.72
   H+ + NADPH + zymosterol -> NADP+ + cholestenol  (endoplasmic reticulum)
   Genes: DHCR24
   Evidence: PMID 12162789, 9291139, 9638657
   MetaNetX MNXR105284 Closed in the default model.

35. 3-Beta-Hydroxysteroid-Delta (8), Delta (7)-Isomerase, EC 5.3.3.5
   cholestenol -> lathosterol  (endoplasmic reticulum)
   Genes: EBP
   Evidence: PMID 10391219
   MetaNetX MNXR96687

36. Lathosterol Oxidase, EC 1.3.3.2
   H+ + NADPH + O2 + lathosterol -> 2 H2O + NADP+ + provitamin D3  (endoplasmic reticulum)
   Genes: SC5D or CYP7A1
   Evidence: PMID 10344195
   MetaNetX MNXR101245

37. 7-Dehydrocholesterol Reductase, EC 1.3.1.21
   H+ + NADPH + provitamin D3 -> cholesterol + NADP+  (endoplasmic reticulum)
   Genes: DHCR7
   Evidence: PMID 15670717
   MetaNetX MNXR97384

38. Lanosterol D24-Reductase, EC 1.3.1.72
   NADP+ + lathosterol -> H+ + NADPH + 5alpha-cholesta-7,24-dien-3beta-ol  (endoplasmic reticulum)
   Genes: DHCR24
   Evidence: PMID 7946524
   MetaNetX MNXR96690 Closed in the default model.

39. 5Alpha-Cholest-7-En-3Beta-Ol Delta7-Delta8-Isomerase, EC 5.3.3.5
   lathosterol <-> cholestenol  (endoplasmic reticulum)
   Genes: EBP
   Evidence: PMID 12133002, 4475632, 5810070

40. C-4 Methyl Sterol Oxidase
   NAD+ + O2 + 3-keto-4-methylzymosterol -> CO2 + H+ + NADH + Zymosterol Intermediate 2  (endoplasmic reticulum)
   Genes: MSMO1 or NSDHL
   MetaNetX MNXR96420

41. Hydroxysteroid (17-Beta) Dehydrogenase 7, EC 1.1.1.270
   3 H+ + NADP+ + 3-keto-4-methylzymosterol <-> NADPH + 4alpha-methylzymosterol  (endoplasmic reticulum)
   Genes: HSD17B7
   Evidence: PMID 10544267, 12732193, 12829805

42. Biosynthesis of Steroids Enzyme Catalyzed
   2 H2O + 4alpha-methylzymosterol -> CO2 + 6 H+ + zymosterol  (endoplasmic reticulum)
   Evidence: PMID 11108725

43. C-3 Sterol Dehydrogenase (4-Methylzymosterol)
   NAD+ + 4alpha-carboxy-4beta-methyl-5alpha-cholesta-8,24-dien-3beta-ol -> CO2 + H+ + NADH + 3-keto-4-methylzymosterol  (endoplasmic reticulum)
   Genes: NSDHL
   Evidence: PMID 12829805
   MetaNetX MNXR96410 Closed in the default model.

44. 4, 4-Dimethyl-5A-Cholesta-8, 24-Dien-3B-Ol:NADP+ D14-Oxidoreductase, EC 1.3.1.70
   NADP+ + 14-demethyllanosterol <-> H+ + NADPH + 4,4-dimethyl-5alpha-cholesta-8,14,24-trien-3beta-ol  (endoplasmic reticulum)
   Genes: TM7SF2
   Evidence: PMID 11969204, 7946524

45. Methylsterol Monooxygenase, EC 1.14.13.72
   H+ + NADPH + 2 O2 + 14-demethyllanosterol -> 2 H2O + NADP+ + 4alpha-carboxy-4beta-methyl-5alpha-cholesta-8,24-dien-3beta-ol  (endoplasmic reticulum)
   Evidence: PMID 14653780, 6299366, 7430141 Closed in the default model.

46. Presqualene Diphosphate:Farnesyl-Diphosphate Farnesyltransferase, EC 2.5.1.21
   H+ + NADPH + presqualene-PP <-> NADP+ + PPi + squalene  (endoplasmic reticulum)
   Genes: FDFT1
   Evidence: PMID 10449533, 1527001, 7864626, 8509416

47. Farnesyl-Diphosphate:Farnesyl-Diphosphate Farnesyltransferase, EC 2.5.1.21
   2 farnesyl-PP <-> PPi + presqualene-PP  (endoplasmic reticulum)
   Genes: FDFT1
   Evidence: PMID 11108725, 1527001, 17180682, 7864626, 8509416

48. RE3180C
   3 24,25-dihydrolanosterol + CO2 <-> 2 H2O + 3 4,4-Dimethylcholesta-8(9),14-Dien-3Beta-Ol + 4 One Carbon Unit  (cytosol)
   Evidence: PMID 11111101

49. Delta14-Sterol Reductase, EC 1.3.1.70
   H+ + NADPH + 4,4-Dimethylcholesta-8(9),14-Dien-3Beta-Ol <-> 4,4-dimethyl-5alpha-cholesta-8-en-3-beta-ol + NADP+  (cytosol)
   Genes: TM7SF2
   Evidence: PMID 11111101

50. RE3181C
   CO2 + 3 lanosterol -> 3 4,4-dimethyl-5alpha-cholesta-8,14,24-trien-3beta-ol + 2 H2O + 4 One Carbon Unit  (cytosol)
   Evidence: PMID 11111101

51. Hydrolysis of 1-Gamma-Linolenoyl-Cholesterol, Cholesterol-Ester (18:3, Delta 6, 9, 12), EC 3.1.1.13
   H2O + 1-Gamma-Linolenoyl-Cholesterol, Cholesterol-Ester (18:3, Delta 6, 9, 12) -> cholesterol + gamma-linolenate + H+  (lysosome)
   Genes: LIPA or CEL
   Evidence: PMID 377822 Closed in the default model.

52. Hydrolysis of 1-Linoleoyl-Cholesterol, Cholesterol-Ester (18:2, Delta 9, 12), EC 3.1.1.13
   H2O + 1-Linoleoyl-Cholesterol, Cholesterol-Ester (18:2, Delta 9, 12) -> cholesterol + H+ + linoleate  (lysosome)
   Genes: LIPA or CEL
   Evidence: PMID 377822 Closed in the default model.

53. Hydrolysis of 1-Vaccenoyl-Cholesterol, Cholesterol-Ester (18:1, Delta 11), EC 3.1.1.13
   H2O + 1-Vaccenoyl-Cholesterol, Cholesterol-Ester (18:1, Delta 11) -> cholesterol + cis-vaccenic acid + H+  (lysosome)
   Genes: LIPA or CEL
   Evidence: PMID 377822 Closed in the default model.

54. Hydrolysis of 1-Timnodnoyl-Cholesterol, Cholesterol-Ester (20:5, Delta 5, 8, 11, 14, 17), EC 3.1.1.13
   H2O + 1-Timnodnoyl-Cholesterol, Cholesterol-Ester (20:5, Delta 5,8,11,14,17) -> cholesterol + EPA + H+  (lysosome)
   Genes: LIPA or CEL
   Evidence: PMID 377822 Closed in the default model.

55. Hydrolysis of Cholesteryl Arachidonate, Cholesterol-Ester (20:4, Delta 5, 8, 11, 14), EC 3.1.1.13
   H2O + Cholesteryl Arachidonate, Cholesterol-Ester (20:4, Delta 5,8,11,14) -> arachidonate + cholesterol + H+  (lysosome)
   Genes: LIPA or CEL
   Evidence: PMID 377822 Closed in the default model.

56. Hydrolysis of Cholesteryl Docosahexanoate, Cholesterol-Ester (22:6, Delta 4, 7, 10, 13, 16, 19), EC 3.1.1.13
   H2O + Cholesteryl Docosahexanoate, Cholesterol-Ester (22:6, Delta 4,7,10,13,16,19) -> cholesterol + DHA + H+  (lysosome)
   Genes: LIPA or CEL
   Evidence: PMID 377822 Closed in the default model.

57. Formation of Mevalonate-Lactone
   (R)-mevalonate + H+ -> H2O + Mevalonate-Lactone  (cytosol)
   Evidence: PMID 11522061 Closed in the default model.

Genes: HMGCS1, MVD, GGPS1, FDPS, CYP27A1, DHCR24, AACS, HMGCL, HMGCLL1, ACAT2, HMGCR, TM7SF2, NSDHL, HSD17B4, MSMO1, DHCR7, EBP, IDI1, IDI2, CYP4F8, LSS, SC5D, CYP7A1, MVK, PMVK, SQLE, FDFT1, CYP51A1, HSD17B7, LIPA, CEL